Path2Models BMID000000142410: Phenylpropanoid biosynthesis
Organism: Corynebacterium glutamicum (strain ATCC 13032 / K051)
1 reaction and 1 gene.
The model assigns no subsystems; reactions are grouped by the KEGG pathway of their KEGG reaction, so a group may be only a fragment of its pathway. Arrows are two-way because the pipeline did not curate directions.

reaction | equation | compartment | EC | gene rule | PMID
beta-D-Glucosyl-2-coumarinate glucohydrolase | H2O + cis-beta-D-glucosyl-2-hydroxycinnamate <-> cis-2-coumarate + D-glucopyranose | intracellular | 3.2.1.21 | WA5_0311 | -